seed:Fermentations/ Lactate/Fructose6P to Ethanol and Erythrose4P in Escherichia coli K-12
Subsystem of Escherichia coli str. K-12 substr. MG1655 merged with RP_model_1_1 (brsynth/rptools), a genome-scale metabolic model of Escherichia coli K-12. It holds 5 reactions and 11 genes.
The model file names no subsystems; reactions are grouped by the subsystem or pathway that their identifiers have in BiGG, VMH, KEGG or MetaCyc, so a group may be only a fragment of its pathway.

1. R259D89AB, EC 1.1.1.28
   H(+) + NADH + pyruvate <=> (R)-lactate + NAD(+)  (cytoplasm)
   Genes: DLD_ECOLI or LDHD_ECOLI

2. R60B0BE3, EC 1.2.1.10
   CoA + acetaldehyde + NAD(+) <=> H(+) + NADH + acetyl-CoA  (cytoplasm)
   Genes: ACDH_ECOLI or ADHE_ECOLI

3. REA1C9317, EC 2.3.1.8
   CoA + acetyl phosphate <=> acetyl-CoA + phosphate  (cytoplasm)
   Genes: EUTD_ECOLI or PTA_ECOLI

4. R7440BED0, EC 1.1.1.1, 1.1.1.71
   H(+) + NADH + acetaldehyde <=> ethanol + NAD(+)  (cytoplasm)
   Genes: ADHE_ECOLI or ADHP_ECOLI or FRMA_ECOLI

5. R3E60B554, EC 2.7.2.1, 2.7.2.15
   acetate + ATP <=> acetyl phosphate + ADP  (cytoplasm)
   Genes: ACKA_ECOLI or PURT_ECOLI or TDCD_ECOLI

Genes: DLD_ECOLI, LDHD_ECOLI, ACKA_ECOLI, PURT_ECOLI, TDCD_ECOLI, ACDH_ECOLI, ADHE_ECOLI, ADHP_ECOLI, FRMA_ECOLI, EUTD_ECOLI, PTA_ECOLI